Pyruvate metabolism in Delftia acidovorans SPH 1
Subsystem of EMBL GEMs Delftia acidovorans SPH 1, a genome-scale metabolic model of Delftia acidovorans SPH 1. It holds 13 reactions and 17 genes.
The model file names no subsystems; reactions are grouped by the subsystem or pathway that their identifiers have in BiGG, VMH, KEGG or MetaCyc, so a group may be only a fragment of its pathway.

1. Acetate kinase (ACKr), EC 2.7.2.15
   Acetate + ATP ⇌ Acetyl phosphate + ADP  (cytosol)
   Genes: WP_012202686.1 or WP_012207051.1

2. Phosphotransacetylase (PTAr), EC 2.3.1.8
   Acetyl-CoA + Phosphate ⇌ Acetyl phosphate + CoA  (cytosol)
   Genes: WP_012202687.1

3. Acetyl-CoA synthetase (ACS), EC 6.2.1.1
   Acetate + ATP + CoA → Acetyl-CoA + AMP + Diphosphate  (cytosol)
   Genes: WP_012203688.1 or WP_012204595.1

4. Acetaldehyde dehydrogenase (acetylating) (ACALD), EC 1.2.1.10
   Acetaldehyde + CoA + NAD+ ⇌ Acetyl-CoA + H+ + NADH  (cytosol)
   Genes: WP_012204331.1

5. Succinyl-CoA:acetate CoA transferase (SUCOAACTr), EC 2.8.3.18
   Acetate + Succinyl-CoA ⇌ Acetyl-CoA + Succinate  (cytosol)
   Genes: WP_012202025.1

6. Aldose reductase (acetol) (ALR3)
   Acetol + H+ + NADPH → (S)-Propane-1,2-diol + NADP+  (cytosol)

7. D-Lactaldehyde NAD+ oxidoreductase (glutathione-formylating) (LALDO)
   Reduced glutathione + D-Lactaldehyde + NAD+ ⇌ H+ + (R)-S-Lactoylglutathione + NADH  (cytosol)
   Genes: WP_012204334.1

8. D-lactate dehydrogenase (LDH_D), EC 1.1.1.28
   D-Lactate + NAD+ ⇌ H+ + NADH + Pyruvate  (cytosol)
   Genes: WP_012205185.1

9. Pyruvate flavodoxin oxidoreductase (PFOR), EC 1.2.7.-, 1.2.7.1
   CoA + H+ + Pyruvate + Flavodoxin (oxidized) - obsolete → Acetyl-CoA + CO2 + Flavodoxin (reduced) - obsolete  (cytosol)
   Genes: (WP_012203006.1 and WP_012207444.1) or (WP_012205224.1 and WP_012207444.1)

10. Pyruvate decarboxylase (PYRDC), EC 4.1.1.1
   H+ + Pyruvate → Acetaldehyde + CO2  (cytosol)
   Genes: WP_012202122.1

11. Alcohol dehydrogenase  reverse rxn  acetaldehyde   ethanol (ALCD2ir), EC 1.1.1.71
   Acetaldehyde + H+ + NADH → Ethanol + NAD+  (cytosol)
   Genes: WP_012204716.1

12. Alcohol dehydrogenase (ethanol) (ALCD2x), EC 1.1.1.71
   Ethanol + NAD+ ⇌ Acetaldehyde + H+ + NADH  (cytosol)
   Genes: WP_012204331.1 or WP_012204334.1 or WP_012204716.1 or WP_012205200.1 or WP_012205221.1

13. Oxaloacetate decarboxylase (OAADC), EC 4.1.1.3
   H+ + Oxaloacetate → CO2 + Pyruvate  (cytosol)
   Genes: WP_012205592.1

Genes: WP_012204331.1, WP_012202686.1, WP_012207051.1, WP_012203688.1, WP_012204595.1, WP_012204716.1, WP_012204334.1, WP_012205200.1, WP_012205221.1, WP_012205185.1, WP_012205592.1, WP_012203006.1, WP_012207444.1, WP_012205224.1, WP_012202687.1, WP_012202122.1, WP_012202025.1